Citric acid cycle in Lactobacillus iners LEAF 2062A h1
Subsystem of AGORA2 Lactobacillus iners LEAF 2062A h1, a genome-scale metabolic model of Lactobacillus iners LEAF 2062A h1, version 2.01. It holds 4 reactions and 2 genes.
Reactions are grouped by the subsystem they have in other AGORA2 strains.

reaction | equation | compartment | EC | gene rule | PMID
ITP oxaloacetate carboxy lyase adding ITP phosphoenolpyruvate forming | ITP(3-) + Oxaloacetate <-> CO2 + IDP(3-) + Phosphoenolpyruvate | cytoplasm | - | HMPREF9218_RS03220 | -
fumarate reductase | 2-Demethylmenaquinol 8 + Fumarate -> 2-Demethylmenaquinone 8 + Succinate | cytoplasm | 1.3.99.1 | unknown genes and HMPREF9218_RS01130 and unknown gene | -
succinate dehydrogenase | FAD + Succinate <-> FADH2 + Fumarate | cytoplasm | 1.3.5.2 | HMPREF9218_RS01130 | -
fumarate reductase | Fumarate + Ubiquinol-8 -> Ubiquinone-8 + Succinate | cytoplasm | 1.3.99.1 | - | -

Genes: HMPREF9218_RS01130, HMPREF9218_RS03220